One subsystem of The Consensus Genome-Scale Metabolic Model of Yeast (hongzhonglu/digital_cell_course), a genome-scale metabolic model of Saccharomyces cerevisiae S288C: 6 reactions and 5 genes.

reaction | equation | compartment | EC | gene rule | PMID
(R,R)-butanediol dehydrogenase | (R,R)-2,3-butanediol + NAD <-> (R)-acetoin + H+ + NADH | cytoplasm | 1.1.1.4 | BDH1 | -
acetaldehyde condensation | 2 acetaldehyde -> (R)-acetoin | cytoplasm | 4.1.1.-, 4.1.1.1, 4.1.1.43, 4.1.1.74 | PDC6 or PDC1 or PDC5 | 12902239
(R)-Acetoin:NAD+ oxidoreductase | H+ + NADH + diacetyl -> (R)-acetoin + NAD | cytoplasm | 1.1.1.303 | BDH2 | -
Probable diacetyl reductase [(R)-acetoin forming] 2 (EC 1.1.1.303) | NAD [nucleus] + (R)-acetoin [nucleus] <-> H+ [cytoplasm] + diacetyl [nucleus] + NADH [nucleus] | several | 1.1.1.303 | BDH2 | -
Acetoacetate:CoA ligase (AMP-forming) | ATP + CoA + acetoacetate -> acetoacetyl-CoA + AMP + diphosphate | cytoplasm | 6.2.1.16 | - | -
meso-2,3-butanediol dehydrogenase | NAD + meso-2,3-butanediol <-> H+ + NADH + acetoin | cytoplasm | 1.1.1.- | BDH2 or BDH1 | -

Subsystem: Butanoate metabolism